Model Exported from COBRA Toolbox (emilpaulitz/PCM): MetaCyc:3,8-divinyl-chlorophyllide a biosynthesis I (aerobic, light-dependent)
Organism: an organism or community that the file does not name
4 reactions and 9 genes.

reaction | equation | compartment | EC | gene rule | PMID
UPPD_h: uroporphyrinogen III decarboxylase d0 | 4 H+, proton + Uroporphyrinogen_III -> 4 CO2, carbon dioxide + Coproporphyrinogen_III | chloroplast | 4.1.1.37 | LOC101250511 or LOC101260578 or lcl_NC_015443.3_prot_XP_004240850.1_767 or lcl_NC_015447.3_prot_XP_025883526.1_296 | -
CPPGO_h: coproporphyrinogen III oxidase d0 | O2, oxygen + 2 H+, proton + Coproporphyrinogen_III -> 2 H2O, water + 2 CO2, carbon dioxide + Protoporphyrinogen_IX | chloroplast | 1.3.3.3 | LOC101260673 or lcl_NC_015447.3_prot_XP_004248412.1_19 | -
R03222: protoporphyrinogen-IX:oxygen oxidoreductase | 3 O2, oxygen + Protoporphyrinogen_IX -> 3 Hydrogen peroxide + Protoporphyrin | chloroplast | 1.3.3.4 | LOC101259974 | -
MgPPOR_h2: magnesium-protoporphyrin IX monomethyl ester (oxidative) cyclase | NADPH + O2, oxygen + H+, proton + 13(1)-Hydroxy-magnesium-protoporphyrin IX 13-monomethyl ester -> 2 H2O, water + NADP+ + 13(1)-Oxo-magnesium-protoporphyrin IX 13-monomethyl ester | chloroplast | 1.14.13.81 | LOC101257518 or lcl_NC_015447.3_prot_NP_001332768.1_1540 | -